SRR9220580.asm1 (Gibbons-Lab/2021_microbiome_course_data): Cell Envelope Biosynthesis, Cellulose Metabolism
Organism: an organism or community that the file does not name
3 reactions and 5 genes.
The model file names no subsystems; reactions are grouped by the subsystem or pathway that their identifiers have in BiGG, VMH, KEGG or MetaCyc, so a group may be only a fragment of its pathway.

1. Cellulose synthase  UDP forming
   H2O [cytosol] + 4 UDPglucose [cytosol] => Cellulose (n=4 repeating units) [periplasm] + 4 H+ [cytosol] + 4 UDP [cytosol]
   Genes: k141_431_14 and k141_431_16 and k141_431_17

2. Endo 1 4 D glucanase cellolose
   Cellulose (n=4 repeating units) + H2O => 2 Cellobiose  (periplasm)
   Genes: k141_431_15

3. Beta glucosidase  periplasmic
   Cellobiose + H2O => 2 D-Glucose  (periplasm)
   Genes: k141_718_449